model_Cauris2020 (icakin/Candidas): C5-Branched dibasic acid metabolism
Organism: an organism or community that the file does not name
5 reactions and 5 genes.

- C00002_ATP + C00010_CoA + C00490_Itaconate ⇌ C00008_ADP + C00531_Itaconyl-CoA + C00009_Orthophosphate in the mitochondria. ATP + Itaconate + CoA <=> ADP + Orthophosphate + Itaconyl-CoA (EC 6.2.1.5), encoded by XP_085453468.1.
- C06030_Methyloxaloacetate ⇌ C00109_2-Oxobutanoate + C00011 in the peroxisome. Methyloxaloacetate <=> 2-Oxobutanoate + CO2 (EC 4.1.1.112), encoded by XP_085451510.1.
- C06033_Parapyruvate ⇌ 2 C00022_Pyruvate in the peroxisome. Parapyruvate <=> 2 Pyruvate (EC 4.1.3.17), no gene assigned.
- 2 C00022_Pyruvate → C06010_(S)-2-Acetolactate + C00011 in the cytoplasmic. 2 Pyruvate => CO2 + (S)-2-Acetolactate (EC 2.2.1.6), encoded by XP_085451024.1 or XP_085454339.1.
- C00004_NADH + C00080_H+ + C00109_2-Oxobutanoate + C00011 ⇌ C00003_NAD+ + C06032_D-erythro-3-Methylmalate in the cytoplasmic. 2-Oxobutanoate + CO2 + NADH + H+ <=> D-erythro-3-Methylmalate + NAD+ (EC 1.1.1.85), encoded by XP_085453063.1.